Ubiquinone and other terpenoid-quinone biosynthesis in Anaerofilum sp. An201
Subsystem of 1965588.0 (lanl/friendlyNets), a genome-scale metabolic model of Anaerofilum sp. An201. It holds 11 reactions and 4 genes.
The model file names no subsystems; reactions are grouped by the subsystem or pathway that their identifiers have in BiGG, VMH, KEGG or MetaCyc, so a group may be only a fragment of its pathway.

reaction | equation | compartment | EC | gene rule | PMID
L-Tyrosine:2-oxoglutarate aminotransferase | 2-Oxoglutarate + L-Tyrosine ⇌ L-Glutamate + p-hydroxyphenylpyruvate | cytosol | 2.6.1.1, 2.6.1.5, 2.6.1.57 | WP_087290710.1 or WP_087291519.1 or WP_087291519.1 or WP_087291519.1 or WP_087291895.1 or WP_087294314.1 | -
chorismate pyruvate-lyase (4-hydroxybenzoate-forming) | Chorismate → 4-Hydroxybenzoate + Pyruvate | cytosol | 4.1.3.40 | - | -
all-trans-octaprenyl-diphosphate:4-hydroxybenzoate 3-octaprenyltransferase | 4-Hydroxybenzoate + Farnesylfarnesylgeraniol → 3-Octaprenyl-4-hydroxybenzoate + PPi + H+ | cytosol | 2.5.1.-, 2.5.1.39 | - | -
Chorismate hydroxymutase | Chorismate → Isochorismate | cytosol | 5.4.4.2, 5.4.99.6 | - | -
2-succinyl-5-enolpyruvyl-6-hydroxy-3-cyclohexene-1-carboxylate synthase | Isochorismate + 2-Oxoglutarate + H+ → CO2 + 2-Succinyl-5-enolpyruvyl-6-hydroxy-3-cyclohexene-1-carboxylate | cytosol | 2.2.1.9 | - | -
2-succinyl-6-hydroxy-2,4-cyclohexadiene-1-carboxylate synthase | 2-Succinyl-5-enolpyruvyl-6-hydroxy-3-cyclohexene-1-carboxylate → SHCHC + Pyruvate | cytosol | 4.2.99.20 | - | -
(1R,6R)-6-hydroxy-2-succinylcyclohexa-2,4-diene-1-carboxylate hydrolyase (2-succinylbenzoate-forming) | SHCHC → H2O + Succinylbenzoate | cytosol | 4.2.1.113 | - | -
O-Succinylbenzoate:CoA ligase (AMP-forming) | Succinylbenzoate + ATP + CoA → PPi + AMP + H+ + Succinylbenzoyl-CoA | cytosol | 6.2.1.26 | - | -
rxn03396 | 2-Octaprenyl-6-methoxyphenol + NADPH + O2 → H2O + NADP + H+ + 2-Octaprenyl-6-methoxy-1,4-benzoquinone | cytosol | 1.14.13.- | - | -
rxn03397_c0 | 2-Octaprenyl-6-methoxy-1,4-benzoquinone + S-Adenosyl-L-methionine → 2-Octaprenyl-3-methyl-6-methoxy-1,4-benzoquinone + S-Adenosyl-homocysteine + H+ | cytosol | 2.1.1.201 | - | -
2-Octaprenyl-3-methyl-6-methoxy-1,4-benzoquinone ,NADPH2:oxygen oxidoreductase | O2 + NADPH + H+ + 2-Octaprenyl-3-methyl-6-methoxy-1,4-benzoquinone → 2-Octaprenyl-3-methyl-5-hydroxy-6-methoxy-1,4-benzoquinone + H2O + NADP | cytosol | 1.14.13.- | - | -